AGORA2 Enterococcus faecium E1613: Nucleotide salvage pathway
Organism: Enterococcus faecium E1613
4 reactions and 4 genes.

reaction | equation | compartment | EC | gene rule | PMID
Adenine Phosphoribosyltransferase | Adenine + 5-Phospho-alpha-D-ribose 1-diphosphate => AMP + Diphosphate | cytosol | 2.4.2.7, 2.4.2.8 | OII_RS10360 | -
Guanine Phosphoribosyltransferase | Guanine + 5-Phospho-alpha-D-ribose 1-diphosphate => GMP + Diphosphate | cytosol | 2.4.2.22, 2.4.2.7, 2.4.2.8 | OII_RS14440 | -
Hypoxanthine Phosphoribosyltransferase (Hypoxanthine) | Hypoxanthine + 5-Phospho-alpha-D-ribose 1-diphosphate => IMP + Diphosphate | cytosol | 2.4.2.8 | OII_RS14440 | -
uracil phosphoribosyltransferase | 5-Phospho-alpha-D-ribose 1-diphosphate + uracil => Diphosphate + UMP | cytosol | 2.4.2.9 | (OII_RS10570 or OII_RS17905) and OII_RS10570 | -